Cardiolipin Biosynthesis CL(18:4(6Z,9Z,12Z,15Z)/16:1(9Z)/20:2(11Z,14Z)/18:2(9Z,12Z)) (SMP0659885)

Organism: Rattus norvegicus
Category: Metabolite Pathway / Metabolic
Propagated by homology from SMP02

Description:
Cardiolipin (CL) is an important component of the inner mitochondrial membrane where it constitutes about 20% of the total lipid composition. It is essential for the optimal function of numerous enzymes that are involved in mitochondrial energy metabolism (Wikipedia). Cardiolipin biosynthesis occurs mainly in the mitochondria, but there also exists an alternative synthesis route for CDP-diacylglycerol that takes place in the endoplasmic reticulum. This second route may supplement this pathway. All membrane-localized enzymes are coloured dark green in the image. First, dihydroxyacetone phosphate (or glycerone phosphate) from glycolysis is used by the cytosolic enzyme glycerol-3-phosphate dehydrogenase [NAD(+)] to synthesize sn-glycerol 3-phosphate. Second, the mitochondrial outer membrane enzyme glycerol-3-phosphate acyltransferase esterifies an acyl-group to the sn-1 position of sn-glycerol 3-phosphate to form 1-acyl-sn-glycerol 3-phosphate (lysophosphatidic acid or LPA). Third, the enzyme 1-acyl-sn-glycerol-3-phosphate acyltransferase converts LPA into phosphatidic acid (PA or 1,2-diacyl-sn-glycerol 3-phosphate) by esterifying an acyl-group to the sn-2 position of the glycerol backbone. PA is then transferred to the inner mitochondrial membrane to continue cardiolipin synthesis. Fourth, magnesium-dependent phosphatidate cytidylyltransferase catalyzes the conversion of PA into CDP-diacylglycerol. Fifth, CDP-diacylglycerol--glycerol-3-phosphate 3-phosphatidyltransferase synthesizes phosphatidylglycerophosphate (PGP). Sixth, phosphatidylglycerophosphatase and protein-tyrosine phosphatase dephosphorylates PGP to form phosphatidylglycerol (PG). Last, cardiolipin synthase catalyzes the synthesis of cardiolipin by transferring a phosphatidyl group from a second CDP-diacylglycerol to PG. It requires a divalent metal cation cofactor.

References:
PMID 15057822, PMID 22673903, PMID 15489334, PMID 15632090